Pathway: Metabolic pathways - Pseudoduganella flava (part 3 of 9)
KEGG pathway mfla01100
Organism: Pseudoduganella flava (Prokaryotes > Bacteria > Betaproteobacteria > Pseudoduganella)
Derived from the reference map by orthology, which does not show that the pathway is active here.

## Adenine ribonucleotide degradation, AMP => Urate (module M00958, complete in this genome)
6. Hypoxanthine <=> Xanthine. Hypoxanthine + NAD+ + H2O <=> Xanthine + NADH + H+ (R01768, EC 1.17.1.4). Catalysed by xanthine dehydrogenase YagR molybdenum-binding subunit: GO485_11125, GO485_11220, GO485_29345; xanthine dehydrogenase YagS FAD-binding subunit: GO485_11120, GO485_11225, GO485_29340; xanthine dehydrogenase small subunit: xdhA (GO485_21260); xanthine dehydrogenase large subunit: xdhB (GO485_21265); xanthine dehydrogenase YagT iron-sulfur-binding subunit: GO485_05340, GO485_11115, paoA (GO485_11230), GO485_29335.
7. Xanthine <=> Urate. Xanthine + NAD+ + H2O <=> Urate + NADH + H+ (R02103, EC 1.17.1.4). Catalysed by xanthine dehydrogenase YagR molybdenum-binding subunit: GO485_11125, GO485_11220, GO485_29345; xanthine dehydrogenase YagS FAD-binding subunit: GO485_11120, GO485_11225, GO485_29340; xanthine dehydrogenase small subunit: xdhA; xanthine dehydrogenase large subunit: xdhB; xanthine dehydrogenase YagT iron-sulfur-binding subunit: GO485_05340, GO485_11115, paoA, GO485_29335.

## Guanine ribonucleotide biosynthesis, IMP => GDP,GTP (module M00050, complete in this genome)
1. IMP <=> Xanthosine 5'-phosphate. IMP + NAD+ + H2O <=> Xanthosine 5'-phosphate + NADH + H+ (R01130, EC 1.1.1.205). Catalysed by IMP dehydrogenase: guaB (GO485_04035).
2. Xanthosine 5'-phosphate <=> GMP. ATP + Xanthosine 5'-phosphate + Ammonia <=> AMP + Diphosphate + GMP (R01230, EC 6.3.5.2). Catalysed by GMP synthase (glutamine-hydrolysing): GO485_03095, guaA (GO485_04030). Alternatively: ATP + Xanthosine 5'-phosphate + L-Glutamine + H2O <=> AMP + Diphosphate + GMP + L-Glutamate (R01231, EC 6.3.5.2). Catalysed by GMP synthase (glutamine-hydrolysing): GO485_03095, guaA.
3. GMP <=> GDP. ATP + GMP <=> ADP + GDP (R00332, EC 2.7.4.8). Catalysed by guanylate kinase: GO485_09305.
4. GDP <=> GTP. ATP + GDP <=> ADP + GTP (R00330, EC 2.7.4.6). Catalysed by nucleoside-diphosphate kinase: GO485_07785.

## Pyrimidine ribonucleotide biosynthesis, UMP => UDP/UTP,CDP/CTP (module M00052, complete in this genome)
1. UMP <=> UDP. ATP + UMP <=> ADP + UDP (R00158, EC 2.7.4.22). Catalysed by uridylate kinase: GO485_04245.
2. UDP <=> UTP. ATP + UDP <=> ADP + UTP (R00156, EC 2.7.4.6). Catalysed by nucleoside-diphosphate kinase: GO485_07785.
3. UTP <=> CTP. ATP + UTP + Ammonia <=> ADP + Orthophosphate + CTP (R00571, EC 6.3.4.2). Catalysed by CTP synthase: GO485_08930. Alternatively: ATP + UTP + L-Glutamine + H2O <=> ADP + Orthophosphate + CTP + L-Glutamate (R00573, EC 6.3.4.2). Catalysed by CTP synthase: GO485_08930.
4. CTP <=> CDP. ATP + CDP <=> ADP + CTP (R00570, EC 2.7.4.6). Catalysed by nucleoside-diphosphate kinase: GO485_07785.

## Tyrosine degradation, tyrosine => homogentisate (module M00044, complete in this genome)
1. L-Tyrosine <=> 3-(4-Hydroxyphenyl)pyruvate. L-Tyrosine + 2-Oxoglutarate <=> 3-(4-Hydroxyphenyl)pyruvate + L-Glutamate (R00734, EC 2.6.1.1, 2.6.1.57, 2.6.1.9). Catalysed by aspartate aminotransferase: GO485_27850; histidinol-phosphate aminotransferase: GO485_15100, GO485_23260; aromatic-amino-acid transaminase: GO485_07690.
2. 3-(4-Hydroxyphenyl)pyruvate <=> Homogentisate. 3-(4-Hydroxyphenyl)pyruvate + Oxygen <=> Homogentisate + CO2 (R02521, EC 1.13.11.27). Catalysed by 4-hydroxyphenylpyruvate dioxygenase: hppD (GO485_17695).
3. Homogentisate <=> 4-Maleylacetoacetate. Homogentisate + Oxygen <=> 4-Maleylacetoacetate (R02519, EC 1.13.11.5). Catalysed by homogentisate 1,2-dioxygenase: GO485_03285.
4. 4-Maleylacetoacetate <=> 4-Fumarylacetoacetate (R03181, EC 5.2.1.2). Catalysed by maleylacetoacetate isomerase: maiA (GO485_07465).
5. 4-Fumarylacetoacetate <=> Acetoacetate + Fumarate. Acetoacetate + Fumarate <=> 4-Fumarylacetoacetate + H2O (R01364, EC 3.7.1.2). Catalysed by fumarylacetoacetase: fahA (GO485_03290); fumarylacetoacetate (FAA) hydrolase: GO485_09590.

## Histidine degradation, histidine => N-formiminoglutamate => glutamate (module M00045, complete in this genome)
1. L-Histidine <=> Urocanate. L-Histidine <=> Urocanate + Ammonia (R01168, EC 4.3.1.3). Catalysed by histidine ammonia-lyase: GO485_08260, hutH (GO485_12490).
2. Urocanate <=> 4-Imidazolone-5-propanoate. 4-Imidazolone-5-propanoate <=> Urocanate + H2O (R02914, EC 4.2.1.49). Catalysed by urocanate hydratase: GO485_12495.
3. 4-Imidazolone-5-propanoate <=> N-Formimino-L-glutamate. 4-Imidazolone-5-propanoate + H2O <=> N-Formimino-L-glutamate (R02288, EC 3.5.2.7). Catalysed by imidazolonepropionase: GO485_12470.
4. N-Formimino-L-glutamate <=> N-Formyl-L-glutamate. N-Formimino-L-glutamate + H2O <=> N-Formyl-L-glutamate + Ammonia (R02286, EC 3.5.3.13). Catalysed by formimidoylglutamate deiminase: GO485_12480.
5. N-Formyl-L-glutamate <=> L-Glutamate. N-Formyl-L-glutamate + H2O <=> Formate + L-Glutamate (R00525, EC 3.5.1.68). Catalysed by N-formylglutamate deformylase: hutG (GO485_12485).

## NAD biosynthesis, aspartate => quinolinate => NAD (module M00115, complete in this genome)
1. L-Aspartate <=> Iminoaspartate. L-Aspartate + Oxygen <=> Iminoaspartate + Hydrogen peroxide (R00481, EC 1.4.3.16). Catalysed by L-aspartate oxidase: nadB (GO485_01275).
2. Iminoaspartate <=> Quinolinate. Quinolinate + 2 H2O + Orthophosphate <=> Iminoaspartate + Glycerone phosphate (R04292, EC 2.5.1.72). Catalysed by quinolinate synthase: nadA (GO485_00655).
3. Quinolinate <=> Nicotinate D-ribonucleotide. Nicotinate D-ribonucleotide + Diphosphate + CO2 <=> Quinolinate + 5-Phospho-alpha-D-ribose 1-diphosphate (R03348, EC 2.4.2.19). Catalysed by nicotinate-nucleotide pyrophosphorylase (carboxylating): GO485_00660.
4. Nicotinate D-ribonucleotide <=> Deamino-NAD+. ATP + Nicotinate D-ribonucleotide <=> Diphosphate + Deamino-NAD+ (R03005, EC 2.7.7.18). Catalysed by nicotinate-nucleotide adenylyltransferase: nadD (GO485_10880).
5. Deamino-NAD+ <=> NAD+. ATP + Deamino-NAD+ + L-Glutamine + H2O <=> AMP + Diphosphate + NAD+ + L-Glutamate (R00257, EC 6.3.5.1). Catalysed by NAD+ synthase (glutamine-hydrolysing): GO485_25630.

## Pentose phosphate pathway, non-oxidative phase, fructose-6P => ribose-5P (module M00007, complete in this genome)
1. D-Fructose 6-phosphate + D-Glyceraldehyde 3-phosphate <=> D-Erythrose 4-phosphate + D-Xylulose 5-phosphate (R01067, EC 2.2.1.1). Catalysed by transketolase: tkt (GO485_21955).
2. D-Erythrose 4-phosphate + D-Fructose 6-phosphate <=> Sedoheptulose 7-phosphate + D-Glyceraldehyde 3-phosphate. Sedoheptulose 7-phosphate + D-Glyceraldehyde 3-phosphate <=> D-Erythrose 4-phosphate + D-Fructose 6-phosphate (R08575, EC 2.2.1.2). Catalysed by transaldolase: tal (GO485_09245).
3. Sedoheptulose 7-phosphate + D-Glyceraldehyde 3-phosphate <=> D-Ribose 5-phosphate + D-Xylulose 5-phosphate (R01641, EC 2.2.1.1). Catalysed by transketolase: tkt.
4. D-Xylulose 5-phosphate <=> D-Ribulose 5-phosphate. D-Ribulose 5-phosphate <=> D-Xylulose 5-phosphate (R01529, EC 5.1.3.1). Catalysed by ribulose-phosphate 3-epimerase: GO485_19715.
5. D-Ribulose 5-phosphate <=> D-Ribose 5-phosphate. D-Ribose 5-phosphate <=> D-Ribulose 5-phosphate (R01056, EC 5.3.1.6). Catalysed by ribose 5-phosphate isomerase A: rpiA (GO485_09085).

## Coenzyme A biosynthesis, pantothenate => CoA (module M00120, complete in this genome)
1. Pantothenate <=> D-4'-Phosphopantothenate. ATP + Pantothenate <=> ADP + D-4'-Phosphopantothenate (R03018, EC 2.7.1.33). Catalysed by type III pantothenate kinase: GO485_20105.
2. D-4'-Phosphopantothenate <=> (R)-4'-Phosphopantothenoyl-L-cysteine. CTP + D-4'-Phosphopantothenate + L-Cysteine <=> CMP + Diphosphate + (R)-4'-Phosphopantothenoyl-L-cysteine (R04231, EC 6.3.2.5). Catalysed by phosphopantothenoylcysteine decarboxylase / phosphopantothenate---cysteine ligase: coaBC (GO485_09745).
3. (R)-4'-Phosphopantothenoyl-L-cysteine <=> Pantetheine 4'-phosphate. (R)-4'-Phosphopantothenoyl-L-cysteine <=> Pantetheine 4'-phosphate + CO2 (R03269, EC 4.1.1.36). Catalysed by phosphopantothenoylcysteine decarboxylase / phosphopantothenate---cysteine ligase: coaBC.
4. Pantetheine 4'-phosphate <=> Dephospho-CoA. ATP + Pantetheine 4'-phosphate <=> Diphosphate + Dephospho-CoA (R03035, EC 2.7.7.3). Catalysed by pantetheine-phosphate adenylyltransferase: coaD (GO485_16010).
5. Dephospho-CoA <=> CoA. ATP + Dephospho-CoA <=> ADP + CoA (R00130, EC 2.7.1.24). Catalysed by dephospho-CoA kinase: GO485_21125.

## Biotin biosynthesis, pimeloyl-ACP/CoA => biotin (module M00123, complete in this genome)
1. Pimeloyl-[acyl-carrier protein] <=> 8-Amino-7-oxononanoate. Pimeloyl-[acyl-carrier protein] + L-Alanine <=> 8-Amino-7-oxononanoate + Acyl-carrier protein + CO2 (R10124, EC 2.3.1.47). Catalysed by 8-amino-7-oxononanoate synthase: bioF (GO485_15415).
2. New starting compound: Pimeloyl-CoA <=> 8-Amino-7-oxononanoate. Pimeloyl-CoA + L-Alanine <=> 8-Amino-7-oxononanoate + CoA + CO2 (R03210, EC 2.3.1.47). Catalysed by 8-amino-7-oxononanoate synthase: bioF.
3. 8-Amino-7-oxononanoate <=> 7,8-Diaminononanoate. S-Adenosyl-L-methionine + 8-Amino-7-oxononanoate <=> S-Adenosyl-4-methylthio-2-oxobutanoate + 7,8-Diaminononanoate (R03231, EC 2.6.1.62). Catalysed by adenosylmethionine---8-amino-7-oxononanoate aminotransferase: GO485_15410.
4. 7,8-Diaminononanoate <=> Dethiobiotin. ATP + 7,8-Diaminononanoate + CO2 <=> ADP + Orthophosphate + Dethiobiotin (R03182, EC 6.3.3.3). Catalysed by dethiobiotin synthetase: bioD (GO485_15420).
5. Dethiobiotin <=> Biotin. Dethiobiotin + Sulfur donor + 2 S-Adenosyl-L-methionine + 2 e- + 2 H+ <=> Biotin + 2 L-Methionine + 2 5'-Deoxyadenosine (R01078, EC 2.8.1.6). Catalysed by biotin synthase: bioB (GO485_15425).

## Galactonate degradation, De Ley-Doudoroff pathway, galactonate => glycerate-3P (module M00552, complete in this genome)
1. D-Galactonate <=> 2-Dehydro-3-deoxy-D-galactonate. D-Galactonate <=> 2-Dehydro-3-deoxy-D-galactonate + H2O (R03033, EC 4.2.1.6). Catalysed by galactonate dehydratase: dgoD (GO485_16280).
2. 2-Dehydro-3-deoxy-D-galactonate <=> 2-Dehydro-3-deoxy-6-phospho-D-galactonate. ATP + 2-Dehydro-3-deoxy-D-galactonate <=> ADP + 2-Dehydro-3-deoxy-6-phospho-D-galactonate (R03387, EC 2.7.1.58). Catalysed by 2-dehydro-3-deoxygalactonokinase: GO485_16285.
3. 2-Dehydro-3-deoxy-6-phospho-D-galactonate <=> D-Glyceraldehyde 3-phosphate. 2-Dehydro-3-deoxy-6-phospho-D-galactonate <=> Pyruvate + D-Glyceraldehyde 3-phosphate (R01064, EC 4.1.2.21). Catalysed by 2-dehydro-3-deoxyphosphogalactonate aldolase: GO485_16290.
4. D-Glyceraldehyde 3-phosphate <=> 3-Phospho-D-glyceroyl phosphate. Reaction R01061 (gap), as in step 6 of module M00001.
5. 3-Phospho-D-glyceroyl phosphate <=> 3-Phospho-D-glycerate. Reaction R01512 (pgk), as in step 7 of module M00001.

## Arginine succinyltransferase pathway, arginine => glutamate (module M00879, complete in this genome)
1. L-Arginine <=> N2-Succinyl-L-arginine. Succinyl-CoA + L-Arginine <=> CoA + N2-Succinyl-L-arginine (R00832, EC 2.3.1.109). Catalysed by arginine N-succinyltransferase: astA (GO485_14025), GO485_14030, astA (GO485_21210).
2. N2-Succinyl-L-arginine <=> N2-Succinyl-L-ornithine. N2-Succinyl-L-arginine + 2 H2O <=> N2-Succinyl-L-ornithine + CO2 + 2 Ammonia (R04189, EC 3.5.3.23). Catalysed by succinylarginine dihydrolase: astB (GO485_14015).
3. N2-Succinyl-L-ornithine <=> N-Succinyl-L-glutamate 5-semialdehyde. N2-Succinyl-L-ornithine + 2-Oxoglutarate <=> N-Succinyl-L-glutamate 5-semialdehyde + L-Glutamate (R04217, EC 2.6.1.81). Catalysed by succinylornithine aminotransferase: astC (GO485_14035).
4. N-Succinyl-L-glutamate 5-semialdehyde <=> N-Succinyl-L-glutamate. N-Succinyl-L-glutamate 5-semialdehyde + NAD+ + H2O <=> N-Succinyl-L-glutamate + NADH + H+ (R05049, EC 1.2.1.71). Catalysed by succinylglutamic semialdehyde dehydrogenase: astD (GO485_14020).
5. N-Succinyl-L-glutamate <=> L-Glutamate. N-Succinyl-L-glutamate + H2O <=> L-Glutamate + Succinate (R00411, EC 3.5.1.96). Catalysed by succinylglutamate desuccinylase: GO485_14005.

## Molybdenum cofactor biosynthesis, GTP => molybdenum cofactor (module M00880, complete in this genome)
1. GTP <=> (8S)-3',8-Cyclo-7,8-dihydroguanosine 5'-triphosphate. GTP + S-Adenosyl-L-methionine + Reduced acceptor <=> (8S)-3',8-Cyclo-7,8-dihydroguanosine 5'-triphosphate + 5'-Deoxyadenosine + L-Methionine + Acceptor (R09394, EC 4.1.99.22). Catalysed by GTP 3',8-cyclase: moaA (GO485_02225), moaA (GO485_09640).
2. (8S)-3',8-Cyclo-7,8-dihydroguanosine 5'-triphosphate <=> Precursor Z. (8S)-3',8-Cyclo-7,8-dihydroguanosine 5'-triphosphate + H2O <=> Precursor Z + Diphosphate (R11372, EC 4.6.1.17). Catalysed by cyclic pyranopterin monophosphate synthase: moaC (GO485_12940).
3. Precursor Z <=> Molybdopterin. Precursor Z + 2 Thiocarboxy-[sulfur-carrier protein] <=> Molybdopterin + 2 Sulfur-carrier protein (R09395, EC 2.8.1.12). Catalysed by molybdopterin synthase catalytic subunit: moaE (GO485_06195).
4. Molybdopterin <=> Adenylated molybdopterin. ATP + Molybdopterin <=> Diphosphate + Adenylated molybdopterin (R09726, EC 2.7.7.75). Catalysed by molybdopterin adenylyltransferase: GO485_12340.
5. Adenylated molybdopterin <=> Molybdoenzyme molybdenum cofactor. Adenylated molybdopterin + Molybdate <=> Molybdoenzyme molybdenum cofactor + AMP + H2O (R09735, EC 2.10.1.1). Catalysed by molybdopterin molybdotransferase: GO485_01550, mobA (GO485_09645).

## Adenine ribonucleotide biosynthesis, IMP => ADP,ATP (module M00049, complete in this genome)
1. IMP <=> N6-(1,2-Dicarboxyethyl)-AMP. GTP + IMP + L-Aspartate <=> GDP + Orthophosphate + N6-(1,2-Dicarboxyethyl)-AMP (R01135, EC 6.3.4.4). Catalysed by adenylosuccinate synthase: GO485_07715.
2. N6-(1,2-Dicarboxyethyl)-AMP <=> AMP. N6-(1,2-Dicarboxyethyl)-AMP <=> Fumarate + AMP (R01083, EC 4.3.2.2). Catalysed by adenylosuccinate lyase: purB.
3. AMP <=> ADP. ATP + AMP <=> 2 ADP (R00127, EC 2.7.4.3). Catalysed by adenylate kinase: GO485_23680.
4. ADP <=> ATP. ATP + NDP <=> ADP + Nucleoside triphosphate (R00331, EC 2.7.4.6). Catalysed by nucleoside-diphosphate kinase: GO485_07785.

## CMP-KDO biosynthesis, ribulose-5P => CMP-KDO (module M00063, complete in this genome)
1. D-Ribulose 5-phosphate <=> D-Arabinose 5-phosphate. D-Arabinose 5-phosphate <=> D-Ribulose 5-phosphate (R01530, EC 5.3.1.13). Catalysed by arabinose-5-phosphate isomerase: GO485_18600.
2. D-Arabinose 5-phosphate <=> 3-Deoxy-D-manno-octulosonate 8-phosphate. 3-Deoxy-D-manno-octulosonate 8-phosphate + Orthophosphate <=> Phosphoenolpyruvate + D-Arabinose 5-phosphate + H2O (R03254, EC 2.5.1.55). Catalysed by 2-dehydro-3-deoxyphosphooctonate aldolase (KDO 8-P synthase): kdsA (GO485_08925).
3. 3-Deoxy-D-manno-octulosonate 8-phosphate <=> 3-Deoxy-D-manno-octulosonate. 3-Deoxy-D-manno-octulosonate 8-phosphate + H2O <=> 3-Deoxy-D-manno-octulosonate + Orthophosphate (R03350, EC 3.1.3.45). Catalysed by 3-deoxy-D-manno-octulosonate 8-phosphate phosphatase (KDO 8-P phosphatase): GO485_18605.
4. 3-Deoxy-D-manno-octulosonate <=> CMP-3-deoxy-D-manno-octulosonate. CTP + 3-Deoxy-D-manno-octulosonate <=> Diphosphate + CMP-3-deoxy-D-manno-octulosonate (R03351, EC 2.7.7.38). Catalysed by 3-deoxy-manno-octulosonate cytidylyltransferase (CMP-KDO synthetase): kdsB (GO485_23675).

## Glycine cleavage system (module M00621, complete in this genome)
1. Glycine + Lipoylprotein <=> [Protein]-S8-aminomethyldihydrolipoyllysine + CO2 (R03425, EC 1.4.4.2). Catalysed by glycine cleavage system P protein (glycine dehydrogenase): gcvP (GO485_04430).
2. [Protein]-S8-aminomethyldihydrolipoyllysine + Tetrahydrofolate <=> Dihydrolipoylprotein + 5,10-Methylenetetrahydrofolate + Ammonia (R04125, EC 2.1.2.10). Catalysed by glycine cleavage system T protein (aminomethyltransferase): gcvT (GO485_04420).
3. Dihydrolipoylprotein <=> Lipoylprotein. Dihydrolipoylprotein + NAD+ <=> Lipoylprotein + NADH + H+ (R03815, EC 1.8.1.4). Catalysed by dihydrolipoyl dehydrogenase: lpdA, GO485_14985.
4. From the substrate of step 2: Glycine + Tetrahydrofolate <=> Ammonia + 5,10-Methylenetetrahydrofolate. Glycine + Tetrahydrofolate + NAD+ <=> 5,10-Methylenetetrahydrofolate + Ammonia + CO2 + NADH + H+ (R01221, EC 1.4.1.27). Catalysed by glycine cleavage system P protein (glycine dehydrogenase): gcvP; dihydrolipoyl dehydrogenase: lpdA, GO485_14985; glycine cleavage system T protein (aminomethyltransferase): gcvT; glycine cleavage system H protein: gcvH (GO485_04425).

## Galactose degradation, Leloir pathway, galactose => alpha-D-glucose-1P (module M00632, complete in this genome)
1. D-Galactose <=> alpha-D-Galactose (R10619, EC 5.1.3.3). Catalysed by aldose 1-epimerase: GO485_05475, GO485_05785, GO485_12660.
2. alpha-D-Galactose <=> alpha-D-Galactose 1-phosphate. ATP + alpha-D-Galactose <=> ADP + alpha-D-Galactose 1-phosphate (R01092, EC 2.7.1.6). Catalysed by galactokinase: galK (GO485_01690), galK (GO485_02730).
3. alpha-D-Galactose 1-phosphate + UDP-glucose <=> UDP-alpha-D-galactose + D-Glucose 1-phosphate. UDP-glucose + alpha-D-Galactose 1-phosphate <=> D-Glucose 1-phosphate + UDP-alpha-D-galactose (R00955, EC 2.7.7.12). Catalysed by UDPglucose--hexose-1-phosphate uridylyltransferase: GO485_02735.
4. UDP-alpha-D-galactose <=> UDP-glucose. UDP-glucose <=> UDP-alpha-D-galactose (R00291, EC 5.1.3.2). Catalysed by UDP-glucose 4-epimerase: galE (GO485_23885), GO485_29385.

## Dissimilatory nitrate reduction, nitrate => ammonia (module M00530, complete in this genome)
1. Nitrate <=> Nitrite. Reaction R00798 (GO485_02250, narH, GO485_13145, narI, napA, GO485_17430), as in step 1 of module M00529. Alternatively: Nitrate + Hydroquinone <=> Nitrite + Quinone + H2O (R09497, EC 1.7.5.1). Catalysed by nitrate reductase / nitrite oxidoreductase, alpha subunit: GO485_02250; nitrate reductase / nitrite oxidoreductase, beta subunit: narH; nitrate reductase gamma subunit: narI. Alternatively: Reaction R03071 (napA), as in the alternative to step 1 of module M00529.
2. Nitrite <=> Ammonia. Ammonia + 3 NAD+ + 2 H2O <=> Nitrite + 3 NADH + 3 H+ (R00787, EC 1.7.1.15, 1.7.1.4). Catalysed by nitrite reductase (NADH) large subunit: nirB (GO485_13160); nitrite reductase (NADH) small subunit: nirD (GO485_13155); nitrite reductase [NAD(P)H] small subunit: GO485_11360; nitrite reductase [NAD(P)H] large subunit: GO485_13150.

## Leucine biosynthesis, 2-oxoisovalerate => 2-oxoisocaproate (module M00432, complete in this genome)
1. 3-Methyl-2-oxobutanoic acid + Acetyl-CoA <=> alpha-Isopropylmalate. alpha-Isopropylmalate + CoA <=> Acetyl-CoA + 3-Methyl-2-oxobutanoic acid + H2O (R01213, EC 2.3.3.13). Catalysed by 2-isopropylmalate synthase: GO485_07310, leuA (GO485_26310).
2. alpha-Isopropylmalate => (2R,3S)-3-Isopropylmalate. alpha-Isopropylmalate <=> 2-Isopropylmaleate + H2O (R03968, EC 4.2.1.33). Catalysed by 3-isopropylmalate/(R)-2-methylmalate dehydratase large subunit: leuC (GO485_08625); 3-isopropylmalate/(R)-2-methylmalate dehydratase small subunit: leuD (GO485_08615). Then: (2R,3S)-3-Isopropylmalate <=> 2-Isopropylmaleate + H2O (R04001, EC 4.2.1.33). Catalysed by 3-isopropylmalate/(R)-2-methylmalate dehydratase large subunit: leuC; 3-isopropylmalate/(R)-2-methylmalate dehydratase small subunit: leuD.
3. (2R,3S)-3-Isopropylmalate <=> 4-Methyl-2-oxopentanoate. (2R,3S)-3-Isopropylmalate + NAD+ <=> (2S)-2-Isopropyl-3-oxosuccinate + NADH + H+ (R04426, EC 1.1.1.85). Catalysed by 3-isopropylmalate dehydrogenase: leuB (GO485_08610). Then: 4-Methyl-2-oxopentanoate + CO2 <=> (2S)-2-Isopropyl-3-oxosuccinate (R01652). Non-enzymatic.

## Fatty acid biosynthesis, initiation (module M00082, complete in this genome)
1. Acetyl-CoA <=> Malonyl-CoA. ATP + Acetyl-CoA + HCO3- <=> ADP + Orthophosphate + Malonyl-CoA (R00742, EC 6.4.1.2). Catalysed by acetyl-CoA carboxylase, biotin carboxylase subunit: accC (GO485_11945); acetyl-CoA carboxylase carboxyl transferase subunit alpha: GO485_26895; acetyl-CoA carboxylase carboxyl transferase subunit beta: GO485_08555; acetyl-CoA carboxylase biotin carboxyl carrier protein: GO485_11940.
2. Malonyl-CoA <=> Malonyl-[acyl-carrier protein]. Malonyl-CoA + Acyl-carrier protein <=> CoA + Malonyl-[acyl-carrier protein] (R01626, EC 2.3.1.39). Catalysed by [acyl-carrier-protein] S-malonyltransferase: fabD (GO485_06060).
3. From the substrate of step 1: Acetyl-CoA <=> Acetyl-[acyl-carrier protein]. Reaction R01624. No gene is listed for this step.
4. Acetyl-[acyl-carrier protein] + Malonyl-[acyl-carrier protein] <=> Acetoacetyl-[acp]. Reaction R04355 (GO485_08230, fabF, GO485_08220), as in step 1 of module M00083.
* Alternative to steps 3-4: Acetyl-CoA + Malonyl-[acyl-carrier protein] <=> Acetoacetyl-[acp]. Acetyl-CoA + Malonyl-[acyl-carrier protein] <=> Acetoacetyl-[acp] + CoA + CO2 (R10707, EC 2.3.1.180). Catalysed by 3-oxoacyl-[acyl-carrier-protein] synthase III: fabH (GO485_06065).

## dTDP-L-Rha biosynthesis, Glc-1P => dTDP-L-Rha (module M00793, complete in this genome)
1. D-Glucose 1-phosphate <=> dTDP-glucose. dTTP + D-Glucose 1-phosphate <=> Diphosphate + dTDP-glucose (R02328, EC 2.7.7.24). Catalysed by glucose-1-phosphate thymidylyltransferase: rfbA (GO485_11785).
2. dTDP-glucose <=> dTDP-4-oxo-6-deoxy-D-glucose. dTDP-glucose <=> dTDP-4-oxo-6-deoxy-D-glucose + H2O (R06513, EC 4.2.1.46). Catalysed by dTDP-glucose 4,6-dehydratase: rfbB (GO485_11790).
3. dTDP-4-oxo-6-deoxy-D-glucose <=> dTDP-4-dehydro-beta-L-rhamnose (R06514, EC 5.1.3.13). Catalysed by dTDP-4-dehydrorhamnose 3,5-epimerase: rfbC (GO485_11780), GO485_14680.
4. dTDP-4-dehydro-beta-L-rhamnose <=> dTDP-L-rhamnose. dTDP-L-rhamnose + NADP+ <=> dTDP-4-dehydro-beta-L-rhamnose + NADPH + H+ (R02777, EC 1.1.1.133). Catalysed by dTDP-4-dehydrorhamnose reductase: rfbD (GO485_11775), GO485_14675, GO485_19460, GO485_28820.

## Lipoic acid biosynthesis, plants and bacteria, octanoyl-ACP => dihydrolipoyl-E2/H (module M00881, complete in this genome)
1. Octanoyl-[acp] <=> [Lipoyl-carrier protein E2]-N6-octanoyl-L-lysine. Octanoyl-[acp] + Lipoyl-carrier protein E2 <=> [Lipoyl-carrier protein E2]-N6-octanoyl-L-lysine + Acyl-carrier protein (R12427, EC 2.3.1.181). Catalysed by lipoyl(octanoyl) transferase: lipB (GO485_15560).
2. [Lipoyl-carrier protein E2]-N6-octanoyl-L-lysine <=> Enzyme N6-(dihydrolipoyl)lysine. [Lipoyl-carrier protein E2]-N6-octanoyl-L-lysine + [Fe-S] cluster scaffold protein carrying a [4Fe-4S]2+ cluster + 2 S-Adenosyl-L-methionine + 2 Reduced [2Fe-2S] ferredoxin + 8 H+ <=> Enzyme N6-(dihydrolipoyl)lysine + [Fe-S] cluster scaffold protein + 2 Hydrogen sulfide + 4 Fe2+ + 2 L-Methionine + 2 5'-Deoxyadenosine + 2 Oxidized [2Fe-2S] ferredoxin (R12423, EC 2.8.1.8). Catalysed by lipoyl synthase: lipA (GO485_15555).
3. From the substrate of step 1: Octanoyl-[acp] <=> [Glycine cleavage system H]-N6-octanoyl-L-lysine. Octanoyl-[acp] + Glycine cleavage system H <=> [Glycine cleavage system H]-N6-octanoyl-L-lysine + Acyl-carrier protein (R12428, EC 2.3.1.181). Catalysed by lipoyl(octanoyl) transferase: lipB.
4. [Glycine cleavage system H]-N6-octanoyl-L-lysine <=> Dihydrolipoylprotein. [Glycine cleavage system H]-N6-octanoyl-L-lysine + [Fe-S] cluster scaffold protein carrying a [4Fe-4S]2+ cluster + 2 S-Adenosyl-L-methionine + 2 Reduced [2Fe-2S] ferredoxin + 8 H+ <=> Dihydrolipoylprotein + [Fe-S] cluster scaffold protein + 2 Hydrogen sulfide + 4 Fe2+ + 2 L-Methionine + 2 5'-Deoxyadenosine + 2 Oxidized [2Fe-2S] ferredoxin (R12424, EC 2.8.1.8). Catalysed by lipoyl synthase: lipA.

## Guanine ribonucleotide degradation, GMP => Urate (module M00959, complete in this genome)
1. GMP <=> Guanosine. GMP + H2O <=> Guanosine + Orthophosphate (R01227, EC 3.1.3.5). Catalysed by 5'-nucleotidase: GO485_21290; 5'/3'-nucleotidase: surE.
2. Guanosine <=> Guanine. Guanosine + Orthophosphate <=> Guanine + alpha-D-Ribose 1-phosphate (R02147, EC 2.4.2.1). Catalysed by purine-nucleoside phosphorylase: xapA; purine-nucleoside/S-methyl-5'-thioadenosine phosphorylase / adenosine deaminase: pgeF.
3. Guanine <=> Xanthine. Guanine + H2O <=> Xanthine + Ammonia (R01676, EC 3.5.4.3). Catalysed by guanine deaminase: guaD (GO485_21275).
4. Xanthine <=> Urate. Reaction R02103 (GO485_11125, GO485_11220, GO485_29345, GO485_11120, GO485_11225, GO485_29340, xdhA, xdhB, GO485_05340, GO485_11115, paoA, GO485_29335), as in step 7 of module M00958.

## UDP-GalNAcA biosynthesis, UDP-GlcNAc => UDP-GalNAcA (module M01036, complete in this genome)
1. UDP-N-acetyl-alpha-D-glucosamine <=> UDP-N-acetyl-2-amino-2-deoxy-D-glucuronate. UDP-N-acetyl-alpha-D-glucosamine + 2 NAD+ + H2O <=> UDP-N-acetyl-2-amino-2-deoxy-D-glucuronate + 2 NADH + 2 H+ (R00421, EC 1.1.1.136). Catalysed by UDP-N-acetyl-D-glucosamine/UDP-N-acetyl-D-galactosamine dehydrogenase: GO485_16845.
2. UDP-N-acetyl-2-amino-2-deoxy-D-glucuronate <=> UDP-N-acetyl-D-galactosaminuronic acid (R08706, EC 5.1.3.45). Catalysed by UDP-N-acetylglucosamine/UDP-N-acetyl-alpha-D-glucosaminouronate 4-epimerase: GO485_16850.
3. From the substrate of step 1: UDP-N-acetyl-alpha-D-glucosamine <=> UDP-N-acetyl-D-galactosamine (R00418, EC 5.1.3.7). Catalysed by UDP-N-acetylglucosamine/UDP-N-acetyl-alpha-D-glucosaminouronate 4-epimerase: GO485_16850.
4. UDP-N-acetyl-D-galactosamine <=> UDP-N-acetyl-D-galactosaminuronic acid. UDP-N-acetyl-D-galactosamine + 2 NAD+ + H2O <=> UDP-N-acetyl-D-galactosaminuronic acid + 2 NADH + 2 H+ (R06894, EC 1.1.1.-). Catalysed by UDP-N-acetyl-D-glucosamine/UDP-N-acetyl-D-galactosamine dehydrogenase: GO485_16845.

## UDP-MurNAc biosynthesis, anhMurNAc => UDP-MurNAc (module M00996, complete in this genome)
1. 1,6-Anhydro-N-acetyl-beta-muramate <=> N-Acetylmuramic acid 6-phosphate. ATP + 1,6-Anhydro-N-acetyl-beta-muramate + H2O <=> ADP + N-Acetylmuramic acid 6-phosphate (R12755, EC 2.7.1.170). Catalysed by anhydro-N-acetylmuramic acid kinase: GO485_20335.
2. N-Acetylmuramic acid 6-phosphate <=> N-Acetylmuramate. N-Acetylmuramic acid 6-phosphate + H2O <=> N-Acetylmuramate + Orthophosphate (R11785, EC 3.1.3.105). Catalysed by N-acetyl-D-muramate 6-phosphate phosphatase: GO485_23215.
3. N-Acetylmuramate <=> N-Acetylmuramic acid alpha-1-phosphate. N-Acetylmuramate + ATP <=> N-Acetylmuramic acid alpha-1-phosphate + ADP (R11024, EC 2.7.1.221). Catalysed by N-acetylmuramate 1-kinase: GO485_13625.
4. N-Acetylmuramic acid alpha-1-phosphate <=> UDP-N-acetylmuramate. N-Acetylmuramic acid alpha-1-phosphate + UTP <=> UDP-N-acetylmuramate + Diphosphate (R11025, EC 2.7.7.99). Catalysed by N-acetyl-alpha-D-muramate 1-phosphate uridylyltransferase: GO485_13630.

## Zeaxanthin biosynthesis, lycopene => beta-carotene => zeaxanthin (module M01045, complete in this genome)
1. Lycopene <=> gamma-Carotene (R05341, EC 5.5.1.19). Catalysed by lycopene beta-cyclase: crtY (GO485_19155).
2. gamma-Carotene <=> beta-Carotene (R03824, EC 5.5.1.19). Catalysed by lycopene beta-cyclase: crtY.
3. beta-Carotene => beta-Cryptoxanthin. beta-Carotene + 2 Reduced ferredoxin + H+ + Oxygen <=> beta-Cryptoxanthin + 2 Oxidized ferredoxin + H2O (R07558, EC 1.14.15.24). Catalysed by beta-carotene 3-hydroxylase: GO485_19140.
4. beta-Cryptoxanthin => Zeaxanthin. beta-Cryptoxanthin + 2 Reduced ferredoxin + H+ + Oxygen <=> Zeaxanthin + 2 Oxidized ferredoxin + H2O (R07559, EC 1.14.15.24). Catalysed by beta-carotene 3-hydroxylase: GO485_19140.

## Serine biosynthesis, glycerate-3P => serine (module M00020, complete in this genome)
1. 3-Phospho-D-glycerate <=> 3-Phosphonooxypyruvate. 3-Phospho-D-glycerate + NAD+ <=> 3-Phosphonooxypyruvate + NADH + H+ (R01513, EC 1.1.1.95). Catalysed by D-3-phosphoglycerate dehydrogenase / 2-oxoglutarate reductase: GO485_14780.
2. 3-Phosphonooxypyruvate <=> O-Phospho-L-serine. O-Phospho-L-serine + 2-Oxoglutarate <=> 3-Phosphonooxypyruvate + L-Glutamate (R04173, EC 2.6.1.52). Catalysed by phosphoserine aminotransferase: serC (GO485_23250).
3. O-Phospho-L-serine <=> L-Serine. O-Phospho-L-serine + H2O <=> L-Serine + Orthophosphate (R00582, EC 3.1.3.3). Catalysed by phosphoserine phosphatase: serB (GO485_29705).

## Phenylalanine biosynthesis, chorismate => phenylpyruvate => phenylalanine (module M00024, complete in this genome)
1. Chorismate <=> Prephenate (R01715, EC 5.4.99.5). Catalysed by chorismate mutase / prephenate dehydratase: pheA (GO485_23255).
2. Prephenate <=> Phenylpyruvate. Prephenate <=> Phenylpyruvate + H2O + CO2 (R01373, EC 4.2.1.51). Catalysed by chorismate mutase / prephenate dehydratase: pheA.
3. Phenylpyruvate <=> L-Phenylalanine. L-Phenylalanine + 2-Oxoglutarate <=> Phenylpyruvate + L-Glutamate (R00694, EC 2.6.1.1, 2.6.1.57, 2.6.1.9). Catalysed by aspartate aminotransferase: GO485_27850; histidinol-phosphate aminotransferase: GO485_15100, GO485_23260; aromatic-amino-acid transaminase: GO485_07690.

## Proline biosynthesis, glutamate => proline (module M00015, complete in this genome)
1. L-Glutamate <=> L-Glutamyl 5-phosphate. ATP + L-Glutamate <=> ADP + L-Glutamyl 5-phosphate (R00239, EC 2.7.2.11). Catalysed by glutamate 5-kinase: GO485_21780.
2. L-Glutamyl 5-phosphate <=> L-Glutamate 5-semialdehyde. L-Glutamate 5-semialdehyde + Orthophosphate + NADP+ <=> L-Glutamyl 5-phosphate + NADPH + H+ (R03313, EC 1.2.1.41). Catalysed by glutamate-5-semialdehyde dehydrogenase: GO485_13475.
3. L-Glutamate 5-semialdehyde <=> (S)-1-Pyrroline-5-carboxylate. L-Glutamate 5-semialdehyde <=> (S)-1-Pyrroline-5-carboxylate + H2O (R03314). Non-enzymatic.
4. (S)-1-Pyrroline-5-carboxylate <=> L-Proline. L-Proline + NADP+ <=> (S)-1-Pyrroline-5-carboxylate + NADPH + H+ (R01251, EC 1.5.1.2). Catalysed by pyrroline-5-carboxylate reductase: GO485_20635.

## UDP-Glc biosynthesis, Glc => UDP-Glc (module M00549, complete in this genome)
1. alpha-D-Glucose <=> alpha-D-Glucose 6-phosphate. Reaction R01786 (GO485_10425, GO485_22060), as in step 1 of module M00001.
2. alpha-D-Glucose 6-phosphate <=> D-Glucose 1-phosphate. D-Glucose 1-phosphate <=> alpha-D-Glucose 6-phosphate (R00959, EC 5.4.2.2). Catalysed by phosphoglucomutase: GO485_10480; phosphomannomutase / phosphoglucomutase: GO485_11760.
3. D-Glucose 1-phosphate <=> UDP-glucose. UTP + D-Glucose 1-phosphate <=> Diphosphate + UDP-glucose (R00289, EC 2.7.7.9). Catalysed by UTP--glucose-1-phosphate uridylyltransferase: galU (GO485_04370); UTP---glucose-1-phosphate uridylyltransferase: GO485_23890.

## Phosphatidylethanolamine (PE) biosynthesis, PA => PS => PE (module M00093, complete in this genome)
1. Phosphatidate <=> CDP-diacylglycerol. CTP + Phosphatidate <=> Diphosphate + CDP-diacylglycerol (R01799, EC 2.7.7.41). Catalysed by phosphatidate cytidylyltransferase: GO485_04230.
2. CDP-diacylglycerol <=> Phosphatidylserine. CDP-diacylglycerol + L-Serine <=> CMP + Phosphatidylserine (R01800, EC 2.7.8.8). Catalysed by CDP-diacylglycerol---serine O-phosphatidyltransferase: pssA (GO485_07315), pssA (GO485_14460).
3. Phosphatidylserine <=> Phosphatidylethanolamine. Phosphatidylserine <=> Phosphatidylethanolamine + CO2 (R02055, EC 4.1.1.65). Catalysed by phosphatidylserine decarboxylase: psd (GO485_28235).

## Arginine biosynthesis, ornithine => arginine (module M00844, complete in this genome)
1. Carbamoyl phosphate + L-Ornithine <=> L-Citrulline. Carbamoyl phosphate + L-Ornithine <=> Orthophosphate + L-Citrulline (R01398, EC 2.1.3.3). Catalysed by ornithine carbamoyltransferase: argF (GO485_24395).
2. L-Citrulline + L-Aspartate <=> N-(L-Arginino)succinate. ATP + L-Citrulline + L-Aspartate <=> AMP + Diphosphate + N-(L-Arginino)succinate (R01954, EC 6.3.4.5). Catalysed by argininosuccinate synthase: GO485_24385.
3. N-(L-Arginino)succinate <=> L-Arginine + Fumarate. N-(L-Arginino)succinate <=> Fumarate + L-Arginine (R01086, EC 4.3.2.1). Catalysed by argininosuccinate lyase: argH (GO485_12185).

## GDP-Man biosynthesis, Fru-6P => GDP-Man (module M01000, complete in this genome)
1. D-Fructose 6-phosphate <=> D-Mannose 6-phosphate. D-Mannose 6-phosphate <=> D-Fructose 6-phosphate (R00772, EC 5.3.1.8). Catalysed by mannose-1-phosphate guanylyltransferase / mannose-6-phosphate isomerase: GO485_23895.
2. D-Mannose 6-phosphate <=> D-Mannose 1-phosphate (R01818, EC 5.4.2.8). Catalysed by phosphomannomutase / phosphoglucomutase: GO485_11760.
3. D-Mannose 1-phosphate <=> GDP-mannose. GTP + D-Mannose 1-phosphate <=> Diphosphate + GDP-mannose (R00885, EC 2.7.7.13). Catalysed by mannose-1-phosphate guanylyltransferase / mannose-6-phosphate isomerase: GO485_23895.
